AGORA2 Klebsiella pneumoniae 361 1301: Vitamin A metabolism
Organism: Klebsiella pneumoniae 361 1301
6 reactions and 20 genes.
Reactions are grouped by the subsystem they have in other AGORA2 strains.

- NAD+ + All-trans-Retinol ⇌ H+ + NADH + All-trans-Retinal in the cytoplasm. Retinol Dehydrogenase (All-Trans) (EC 1.1.1.1, 1.1.1.105), encoded by WP_004151585.1 or J050_RS08600 or J050_RS20280 or J050_RS17145 or WP_002886990.1 or WP_002901714.1 or J050_RS21225 or J050_RS04915 or WP_002901258.1 or WP_004151164.1 or J050_RS0126435 or J050_RS08255 or WP_004151427.1 or WP_002904422.1.
- H2O + NAD+ + All-trans-Retinal → 2 H+ + NADH + all-trans-retinoate in the cytoplasm. Retinal Dehydrogenase (EC 1.2.1.36), encoded by J050_RS24450 or WP_004151587.1.
- All-trans-Retinol ⇌ 11-cis-retinol in the cytoplasm. Retinol Isomerase (11-Cis) (EC 5.2.1.7), encoded by WP_002922909.1.
- Palmitoyl-CoA (n-C16:0CoA) + 11-cis-retinol ⇌ 11-Cis-Retinyl-Palmitate + CoA in the cytoplasm. Long-Chain-Alcohol O-Fatty-Acyltransferase (EC 2.3.1.75, 2.3.1.76, 2.3.1.135), encoded by J050_RS02085 or WP_002913196.1 or WP_002913722.1.
- Acyl coenzyme A + All-trans-Retinol ⇌ Retinyl Ester + CoA + H+ in the cytoplasm. Acyl-CoA:retinol O-acyltransferase, encoded by WP_002913722.1 or WP_002913196.1 or J050_RS02085.
- 9-cis-Retinal + H2O + NAD+ ⇌ 9-cis-retinoate + 2 H+ + NADH in the cytoplasm. retinal:NAD+ oxidoreductase, encoded by WP_004151587.1 or J050_RS24450.